Thiamine metabolism in Cutibacterium acnes C1
Subsystem of AGORA2 Cutibacterium acnes C1, a genome-scale metabolic model of Cutibacterium acnes C1, version 2.01. It holds 14 reactions and 23 genes.

1. 4-amino-5-hydroxymethyl-2-methylpyrimidine synthetase
   5-amino-1-(5-phospho-D-ribosyl)imidazole + H2O → 4-Amino-5-hydroxymethyl-2-methylpyrimidine + glycolaldehyde + 0.5 O2 + phosphate  (cytosol)

2. hydroxymethylpyrimidine kinase (ATP), EC 2.7.1.49
   4-Amino-5-hydroxymethyl-2-methylpyrimidine + ATP → 4-Amino-2-methyl-5-phosphomethylpyrimidine + ADP + H+  (cytosol)
   Genes: PAC1_RS00560

3. phosphomethylpyrimidine kinase, EC 2.7.4.7
   4-Amino-2-methyl-5-phosphomethylpyrimidine + ATP → 2-Methyl-4-amino-5-hydroxymethylpyrimidine diphosphate + ADP  (cytosol)
   Genes: 1234380.3.120_18.peg or 1234380.3.1825_18.peg

4. thiamine-phosphate diphosphorylase, EC 2.5.1.3
   2-Methyl-4-amino-5-hydroxymethylpyrimidine diphosphate + 4-Methyl-5-(2-phosphoethyl)-thiazole + H+ → Diphosphate + Thiamin monophosphate  (cytosol)
   Genes: PAC1_RS04605 or PAC1_RS00570

5. Thiamin Phosphatase, EC 3.1.3.1, 3.1.3.100, 3.1.3.2
   H2O + Thiamin monophosphate → phosphate + Thiamin  (cytosol)
   Genes: WP_041446294.1

6. thiamine kinase, EC 2.7.1.89
   ATP + Thiamin → ADP + H+ + Thiamin monophosphate  (cytosol)
   Genes: WP_002524718.1

7. thiamine-phosphate kinase, EC 2.7.4.16
   ATP + Thiamin monophosphate → ADP + Thiamine diphosphate  (cytosol)
   Genes: WP_002515338.1 or PAC1_RS07005

8. Thiamine-phosphate diphosphorylase
   2-Methyl-4-amino-5-hydroxymethylpyrimidine diphosphate + 4-Methyl-5-[2-(phosphonooxy)ethyl]-1,3-thiazole-2-carboxylate + 2 H+ ⇌ CO2 + Diphosphate + Thiamin monophosphate  (cytosol)
   Genes: 1234380.3.122_5.peg or 1234380.3.968_5.peg

9. thiaminase, EC 3.5.99.2
   H2O + Thiamin → 4-Amino-5-hydroxymethyl-2-methylpyrimidine + 4-Methyl-5-(2-hydroxyethyl)-thiazole + H+  (cytosol)
   Genes: PAC1_RS02410 or WP_002513215.1

10. hydroxyethylthiazole kinase, EC 2.7.1.50
   4-Methyl-5-(2-hydroxyethyl)-thiazole + ATP → 4-Methyl-5-(2-phosphoethyl)-thiazole + ADP + H+  (cytosol)
   Genes: WP_002517956.1 or PAC1_RS04600

11. Glycine oxidase, EC 1.4.3.19
   Glycine + O2 → Hydrogen peroxide + Iminoglycine  (cytosol)
   Genes: 1234380.3.559.peg

12. Thiazole synthase
   1-deoxy-D-xylulose 5-phosphate + Iminoglycine + Thiocarboxy-[ThiS protein] ⇌ 2-[(2R,5Z)-2-Carboxy-4-methylthiazol-5(2H)-ylidene]ethyl phosphate + 2 H2O + H+ + [ThiS protein]  (cytosol)
   Genes: 1234380.3.557.peg

13. Glycine oxidase, EC 1.4.3.19, 1.4.3.3
   Glycine + H2O + O2 → glyoxylate + Hydrogen peroxide + Ammonium  (cytosol)
   Genes: PAC1_RS02660 or WP_002516648.1

14. thiazole phosphate synthesis
   ATP + L-cysteine + 1-deoxy-D-xylulose 5-phosphate + L-tyrosine → 4-Hydroxy-benzyl alcohol + 4-Methyl-5-(2-phosphoethyl)-thiazole + L-alanine + AMP + CO2 + H2O + H+ + Diphosphate  (cytosol)
   Genes: unknown genes and (PAC1_RS05750 or WP_002516976.1) and PAC1_RS02645 and unknown gene and PAC1_RS02650

Genes: 1234380.3.557.peg, 1234380.3.559.peg, PAC1_RS02660, WP_002516648.1, WP_002517956.1, PAC1_RS04600, PAC1_RS00560, 1234380.3.120_18.peg, 1234380.3.1825_18.peg, WP_041446294.1, PAC1_RS05750, WP_002516976.1, PAC1_RS02645, PAC1_RS02650, WP_002524718.1, PAC1_RS02410, WP_002513215.1, WP_002515338.1, PAC1_RS07005, PAC1_RS04605, PAC1_RS00570, 1234380.3.122_5.peg, 1234380.3.968_5.peg